Generated by homology with MetaCyc database (JunGeng/Microbiota-D3): UDP-N-acetylmuramoyl-pentapeptide biosynthesis II (lysine-containing)
Organism: Bifidobacterium catenulatum DSM 16992 = JCM 1194 = LMG 11043
6 reactions and 6 genes.

1. glutamate racemase (GLUTRACE-RXN), EC 5.1.1.3
   L-glutamate <-> D-glutamate  (system)
   Genes: murI [WP_033512504.1]

2. UDP-N-acetylmuramoylalanine--D-glutamate ligase;UDP-N-acetylmuramoyl-L-alaninemdashD-glutamate ligase (UDP-NACMURALA-GLU-LIG-RXN), EC 6.3.2.9
   ATP + UDP-N-acetyl-alpha-D-muramoyl-L-alanine + D-glutamate -> ADP + H+ + phosphate + UDP-N-acetyl-alpha-D-muramoyl-L-alanyl-D-glutamate  (system)
   Genes: WP_033512497.1

3. D-alanine-D-alanine ligase;D-alaninemdashD-alanine ligase;D-alanine--D-alanine ligase;D-alanine:D-alanine ligase (DALADALALIG-RXN), EC 6.3.2.4
   ATP + 2 D-alanine -> ADP + D-alanyl-D-alanine + H+ + phosphate  (system)
   Genes: BBCT_RS00855 [WP_033512575.1]

4. UDP-N-acetylglucosamine 1-carboxyvinyltransferase;UDP-N-acetylglucosamine enolpyruvyl transferase (UDPNACETYLGLUCOSAMENOLPYRTRANS-RXN), EC 2.5.1.7
   phosphoenolpyruvate + UDP-N-acetyl-alpha-D-glucosamine -> phosphate + UDP-N-acetyl-alpha-D-glucosamine-enolpyruvate  (system)
   Genes: murA [WP_004220229.1]

5. UDP-N-acetylenolpyruvylglucosamine reductase;UDP-N-acetylenolpyruvoylglucosamine reductase (UDPNACETYLMURAMATEDEHYDROG-RXN), EC 1.3.1.98
   NADPH + H+ + UDP-N-acetyl-alpha-D-glucosamine-enolpyruvate -> NADP+ + UDP-N-acetyl-alpha-D-muramate  (system)
   Genes: BBCT_RS01420 [WP_003836050.1]

6. UDP-N-acetylmuramatemdashL-alanine ligase;UDP-N-acetylmuramate--L-alanine ligase;UDP-N-acetylmuramoyl--L-alanine ligase (UDP-NACMUR-ALA-LIG-RXN), EC 6.3.2.8
   ATP + L-alanine + UDP-N-acetyl-alpha-D-muramate -> ADP + UDP-N-acetyl-alpha-D-muramoyl-L-alanine + H+ + phosphate  (system)
   Genes: murC [WP_003834344.1]